Caulo_base (Unsaif/metabolic_modelling_advancements): Transport, Outer Membrane
Organism: an organism or community that the file does not name
25 reactions and 8 genes.
The model file names no subsystems; reactions are grouped by the subsystem or pathway that their identifiers have in BiGG, VMH, KEGG or MetaCyc, so a group may be only a fragment of its pathway.

reaction | equation | compartment | EC | gene rule | PMID
34DHCINMtex: DHCINM transport via diffusion  extracellular to periplasm | 3,4-Dihydroxy-trans-cinnamate [extracellular space] <-> 3,4-Dihydroxy-trans-cinnamate [periplasm] | several | - | - | -
3OXOADPt_ex: 3OXOADPt LPAREN ex RPAREN | 3-Oxoadipate [extracellular space] <-> 3-Oxoadipate [periplasm] | several | - | - | -
BZALCtex: Benzyl alcohol transport via diffusion (extraorganism to periplasm) | Benzyl alcohol [periplasm] <-> Benzyl alcohol [extracellular space] | several | - | YP_002515576.1 or YP_002518709.1 | -
BZtex: Benzoate transport via diffusion (extracellular to periplasm) | Benzoate [extracellular space] <-> Benzoate [periplasm] | several | - | YP_002515576.1 or YP_002518709.1 | -
CONFRLtex: Conyferyl alcohol transport via diffusion  extracellular to periplasm | Coniferol [extracellular space] <-> Coniferol [periplasm] | several | - | - | -
CRO4tex: Cromate transport via diffusion (extracellular to periplasm) | Chromate [extracellular space] <-> Chromate [periplasm] | several | - | YP_002515576.1 or YP_002518709.1 | -
DDCAtexi: Fatty acid (dodecanoate) transport via facilitated irreversible diffusion (extracellular to periplasm) | Dodecanoate (n-C12:0) [extracellular space] -> Dodecanoate (n-C12:0) [periplasm] | several | - | YP_002517552.1 | -
FEENTERtonex: Fe-enterobactin transport via ton system (extracellular) | Fe-enterobactin [extracellular space] + H+ [periplasm] -> H+ [cytosol] + Fe-enterobactin [periplasm] | several | - | - | -
GUAtex: Guanine transport via diffusion (extracellular to periplasm) | Guanine [extracellular space] <-> Guanine [periplasm] | several | - | YP_002515576.1 or YP_002518709.1 | -
HDCAtexi: Hexadecanoate transport via facilitated irreversible diffusion (extracellular to periplasm) | Hexadecanoate (n-C16:0) [extracellular space] -> Hexadecanoate (n-C16:0) [periplasm] | several | - | YP_002517552.1 | -
HDCEAtexi: Hexadecenoate transport via facilitated irreversible diffusion (extracellular to periplasm) | Hexadecenoate (n-C16:1) [extracellular space] -> Hexadecenoate (n-C16:1) [periplasm] | several | - | YP_002517552.1 | -
HPAtex: 4-hydroxyphenylacetate transport via diffusion (extracellular to periplasm) | 4-Hydroxyphenylacetate [extracellular space] <-> 4-Hydroxyphenylacetate [periplasm] | several | - | YP_002516391.1 or YP_002517922.1 | -
K2L4Atex: KDO(2)-lipid IV A transport via vector (periplasm to extracellular) | KDO(2)-lipid IV(A) [periplasm] -> KDO(2)-lipid IV(A) [extracellular space] | several | - | - | -
OCDCAtexi: Octadecanoate transport via facilitated irreversible diffusion (extracellular to periplasm) | Octadecanoate (n-C18:0) [extracellular space] -> Octadecanoate (n-C18:0) [periplasm] | several | - | YP_002517552.1 | -
OCDCEAtexi: Octadecenoate (n-C18:1) transport via facilitated irreversible diffusion (extracellular to periplasm) | Octadecenoate (n-C18:1) [extracellular space] -> Octadecenoate (n-C18:1) [periplasm] | several | - | YP_002517552.1 | -
OXFOtex: Oxalate:Formate antiporter (extracellular to periplasm) | Oxalate [extracellular space] <-> Oxalate [periplasm] | several | - | YP_002515576.1 or YP_002518709.1 | -
SALCHS4FEtonex: Salmochelin S4 Fe III transport via ton system extracellular | H+ [periplasm] + Salmochelin-S4-Fe-III [extracellular space] -> H+ [cytosol] + Salmochelin-S4-Fe-III [periplasm] | several | - | - | -
T4HCINNMtex: T4HCINNM transport via diffusion  extracellular to periplasm | Trans 4 Hydroxycinnamate [extracellular space] <-> Trans 4 Hydroxycinnamate [periplasm] | several | - | - | -
TOLtex: Toluene  outer membrane porin transport | Toluene [extracellular space] <-> Toluene [periplasm] | several | - | YP_002515576.1 or YP_002518709.1 | -
TTDCAtexi: Tetradecanoate transport via facilitated irreversible diffusion (extracellular to periplasm) | Tetradecanoate (n-C14:0) [extracellular space] -> Tetradecanoate (n-C14:0) [periplasm] | several | - | YP_002517552.1 | -
TTDCEAtexi: Tetradecenoate transport via facilitated irreversible diffusion (extracellular to periplasm) | Tetradecenoate (n-C14:1) [extracellular space] -> Tetradecenoate (n-C14:1) [periplasm] | several | - | YP_002517552.1 | -
NOVBCNtex: Novobiocin transport via diffusion (extracellular to periplasm) | Novobiocin [extracellular space] <-> Novobiocin [periplasm] | several | - | none (spontaneous) | -
NOVBCNtpp: Novobiocin transport via TolC system | H+ [periplasm] + Novobiocin [periplasm] -> H+ [cytosol] + Novobiocin [extracellular space] | several | - | YP_002516223.1 and YP_002516224.1 and YP_002516752.2 | -
RFAMPtex: Rifampin transport via diffusion (extracellular to periplasm) | Rifampin [extracellular space] <-> Rifampin [periplasm] | several | - | none (spontaneous) | -
RFAMPtpp: Rifampin transport via TolC system | H+ [periplasm] + Rifampin [periplasm] -> H+ [cytosol] + Rifampin [extracellular space] | several | - | YP_002516223.1 and YP_002516224.1 and YP_002516752.2 | -